A KEGG organism pathway
Organism: Mycolicibacillus parakoreensis (Prokaryotes > Bacteria > Actinomycetota > Mycolicibacillus)
Derived from the reference map by orthology, which does not show that the pathway is active here.
Only part of this genome's gene assignments is listed here. (part 1 of 6)

Reaction sequence 1
1. Acetyl-[acyl-carrier protein] + Malonyl-[acyl-carrier protein] <=> Acetoacetyl-[acp]. Acetyl-[acyl-carrier protein] + Malonyl-[acyl-carrier protein] <=> Acetoacetyl-[acp] + CO2 + Acyl-carrier protein (R04355, EC 2.3.1.-). Catalysed by fatty acid synthase, bacteria type: MIU77_05505.
2. Acetoacetyl-[acp] <=> (3R)-3-Hydroxybutanoyl-[acyl-carrier protein]. (3R)-3-Hydroxybutanoyl-[acyl-carrier protein] + NADP+ <=> Acetoacetyl-[acp] + NADPH + H+ (R04533, EC 1.1.1.100, 2.3.1.-). Catalysed by 3-oxoacyl-[acyl-carrier protein] reductase: MIU77_02810, MIU77_17650, MIU77_18270; fatty acid synthase, bacteria type: MIU77_05505.
3. (3R)-3-Hydroxybutanoyl-[acyl-carrier protein] <=> But-2-enoyl-[acyl-carrier protein]. (3R)-3-Hydroxybutanoyl-[acyl-carrier protein] <=> But-2-enoyl-[acyl-carrier protein] + H2O (R04428, EC 2.3.1.-). Catalysed by fatty acid synthase, bacteria type: MIU77_05505.
4. But-2-enoyl-[acyl-carrier protein] <=> Butyryl-[acp]. Butyryl-[acp] + NAD+ <=> But-2-enoyl-[acyl-carrier protein] + NADH + H+ (R04429, EC 2.3.1.-). Catalysed by fatty acid synthase, bacteria type: MIU77_05505.
5. Butyryl-[acp] + Malonyl-[acyl-carrier protein] <=> 3-Oxohexanoyl-[acp]. Butyryl-[acp] + Malonyl-[acyl-carrier protein] <=> 3-Oxohexanoyl-[acp] + CO2 + Acyl-carrier protein (R04952, EC 2.3.1.-). Catalysed by fatty acid synthase, bacteria type: MIU77_05505.
6. 3-Oxohexanoyl-[acp] <=> (3R)-3-Hydroxyhexanoyl-[acyl-carrier protein]. (3R)-3-Hydroxyhexanoyl-[acyl-carrier protein] + NADP+ <=> 3-Oxohexanoyl-[acp] + NADPH + H+ (R04953, EC 1.1.1.100, 2.3.1.-). Catalysed by 3-oxoacyl-[acyl-carrier protein] reductase: MIU77_02810, MIU77_17650, MIU77_18270; fatty acid synthase, bacteria type: MIU77_05505.
7. (3R)-3-Hydroxyhexanoyl-[acyl-carrier protein] <=> trans-Hex-2-enoyl-[acp]. (3R)-3-Hydroxyhexanoyl-[acyl-carrier protein] <=> trans-Hex-2-enoyl-[acp] + H2O (R04954, EC 2.3.1.-). Catalysed by fatty acid synthase, bacteria type: MIU77_05505.
8. trans-Hex-2-enoyl-[acp] <=> Hexanoyl-[acp]. Hexanoyl-[acp] + NAD+ <=> trans-Hex-2-enoyl-[acp] + NADH + H+ (R04955, EC 2.3.1.-). Catalysed by fatty acid synthase, bacteria type: MIU77_05505.
9. Hexanoyl-[acp] + Malonyl-[acyl-carrier protein] <=> 3-Oxooctanoyl-[acp]. Hexanoyl-[acp] + Malonyl-[acyl-carrier protein] <=> 3-Oxooctanoyl-[acp] + CO2 + Acyl-carrier protein (R04957, EC 2.3.1.-). Catalysed by fatty acid synthase, bacteria type: MIU77_05505.
10. 3-Oxooctanoyl-[acp] <=> (3R)-3-Hydroxyoctanoyl-[acyl-carrier protein]. (3R)-3-Hydroxyoctanoyl-[acyl-carrier protein] + NADP+ <=> 3-Oxooctanoyl-[acp] + NADPH + H+ (R04536, EC 1.1.1.100, 2.3.1.-). Catalysed by 3-oxoacyl-[acyl-carrier protein] reductase: MIU77_02810, MIU77_17650, MIU77_18270; fatty acid synthase, bacteria type: MIU77_05505.
11. (3R)-3-Hydroxyoctanoyl-[acyl-carrier protein] <=> trans-Oct-2-enoyl-[acp]. (3R)-3-Hydroxyoctanoyl-[acyl-carrier protein] <=> trans-Oct-2-enoyl-[acp] + H2O (R04537, EC 2.3.1.-). Catalysed by fatty acid synthase, bacteria type: MIU77_05505.
12. trans-Oct-2-enoyl-[acp] <=> Octanoyl-[acp]. Octanoyl-[acp] + NAD+ <=> trans-Oct-2-enoyl-[acp] + NADH + H+ (R04958, EC 2.3.1.-). Catalysed by fatty acid synthase, bacteria type: MIU77_05505.
13. Octanoyl-[acp] + Malonyl-[acyl-carrier protein] <=> 3-Oxodecanoyl-[acp]. Octanoyl-[acp] + Malonyl-[acyl-carrier protein] <=> 3-Oxodecanoyl-[acp] + CO2 + Acyl-carrier protein (R04960, EC 2.3.1.-). Catalysed by fatty acid synthase, bacteria type: MIU77_05505.
14. 3-Oxodecanoyl-[acp] <=> (3R)-3-Hydroxydecanoyl-[acyl-carrier protein]. (3R)-3-Hydroxydecanoyl-[acyl-carrier protein] + NADP+ <=> 3-Oxodecanoyl-[acp] + NADPH (R04534, EC 1.1.1.100, 2.3.1.-). Catalysed by 3-oxoacyl-[acyl-carrier protein] reductase: MIU77_02810, MIU77_17650, MIU77_18270; fatty acid synthase, bacteria type: MIU77_05505.
15. (3R)-3-Hydroxydecanoyl-[acyl-carrier protein] <=> trans-Dec-2-enoyl-[acp]. (3R)-3-Hydroxydecanoyl-[acyl-carrier protein] <=> trans-Dec-2-enoyl-[acp] + H2O (R04535, EC 2.3.1.-). Catalysed by fatty acid synthase, bacteria type: MIU77_05505.
16. trans-Dec-2-enoyl-[acp] <=> Decanoyl-[acp]. Decanoyl-[acp] + NAD+ <=> trans-Dec-2-enoyl-[acp] + NADH + H+ (R04961, EC 2.3.1.-). Catalysed by fatty acid synthase, bacteria type: MIU77_05505.
17. Decanoyl-[acp] + Malonyl-[acyl-carrier protein] <=> 3-Oxododecanoyl-[acp]. Decanoyl-[acp] + Malonyl-[acyl-carrier protein] <=> 3-Oxododecanoyl-[acp] + CO2 + Acyl-carrier protein (R04963, EC 2.3.1.-). Catalysed by fatty acid synthase, bacteria type: MIU77_05505.
18. 3-Oxododecanoyl-[acp] <=> (3R)-3-Hydroxydodecanoyl-[acyl-carrier protein]. (3R)-3-Hydroxydodecanoyl-[acyl-carrier protein] + NADP+ <=> 3-Oxododecanoyl-[acp] + NADPH + H+ (R04964, EC 1.1.1.100, 2.3.1.-). Catalysed by 3-oxoacyl-[acyl-carrier protein] reductase: MIU77_02810, MIU77_17650, MIU77_18270; fatty acid synthase, bacteria type: MIU77_05505.
19. (3R)-3-Hydroxydodecanoyl-[acyl-carrier protein] <=> trans-Dodec-2-enoyl-[acp]. (3R)-3-Hydroxydodecanoyl-[acyl-carrier protein] <=> trans-Dodec-2-enoyl-[acp] + H2O (R04965, EC 2.3.1.-). Catalysed by fatty acid synthase, bacteria type: MIU77_05505.
20. trans-Dodec-2-enoyl-[acp] <=> Dodecanoyl-[acyl-carrier protein]. Dodecanoyl-[acyl-carrier protein] + NAD+ <=> trans-Dodec-2-enoyl-[acp] + NADH + H+ (R04724, EC 2.3.1.-). Catalysed by fatty acid synthase, bacteria type: MIU77_05505.
21. Dodecanoyl-[acyl-carrier protein] + Malonyl-[acyl-carrier protein] <=> 3-Oxotetradecanoyl-[acp]. Dodecanoyl-[acyl-carrier protein] + Malonyl-[acyl-carrier protein] <=> 3-Oxotetradecanoyl-[acp] + CO2 + Acyl-carrier protein (R04726, EC 2.3.1.-). Catalysed by fatty acid synthase, bacteria type: MIU77_05505.
22. 3-Oxotetradecanoyl-[acp] <=> (3R)-3-Hydroxytetradecanoyl-[acyl-carrier protein]. (3R)-3-Hydroxytetradecanoyl-[acyl-carrier protein] + NADP+ <=> 3-Oxotetradecanoyl-[acp] + NADPH + H+ (R04566, EC 1.1.1.100, 2.3.1.-). Catalysed by 3-oxoacyl-[acyl-carrier protein] reductase: MIU77_02810, MIU77_17650, MIU77_18270; fatty acid synthase, bacteria type: MIU77_05505.
23. (3R)-3-Hydroxytetradecanoyl-[acyl-carrier protein] <=> trans-Tetradec-2-enoyl-[acp]. (3R)-3-Hydroxytetradecanoyl-[acyl-carrier protein] <=> trans-Tetradec-2-enoyl-[acp] + H2O (R04568, EC 2.3.1.-). Catalysed by fatty acid synthase, bacteria type: MIU77_05505.
24. trans-Tetradec-2-enoyl-[acp] <=> Tetradecanoyl-[acp]. Tetradecanoyl-[acp] + NAD+ <=> trans-Tetradec-2-enoyl-[acp] + NADH + H+ (R04966, EC 2.3.1.-). Catalysed by fatty acid synthase, bacteria type: MIU77_05505.
25. Tetradecanoyl-[acp] + Malonyl-[acyl-carrier protein] <=> 3-Oxohexadecanoyl-[acp]. Tetradecanoyl-[acp] + Malonyl-[acyl-carrier protein] <=> 3-Oxohexadecanoyl-[acp] + CO2 + Acyl-carrier protein (R04968, EC 2.3.1.-). Catalysed by fatty acid synthase, bacteria type: MIU77_05505.
26. 3-Oxohexadecanoyl-[acp] <=> (3R)-3-Hydroxypalmitoyl-[acyl-carrier protein]. (3R)-3-Hydroxypalmitoyl-[acyl-carrier protein] + NADP+ <=> 3-Oxohexadecanoyl-[acp] + NADPH + H+ (R04543, EC 1.1.1.100, 2.3.1.-). Catalysed by 3-oxoacyl-[acyl-carrier protein] reductase: MIU77_02810, MIU77_17650, MIU77_18270; fatty acid synthase, bacteria type: MIU77_05505.
27. (3R)-3-Hydroxypalmitoyl-[acyl-carrier protein] <=> trans-Hexadec-2-enoyl-[acp]. (3R)-3-Hydroxypalmitoyl-[acyl-carrier protein] <=> trans-Hexadec-2-enoyl-[acp] + H2O (R04544, EC 2.3.1.-). Catalysed by fatty acid synthase, bacteria type: MIU77_05505.
28. trans-Hexadec-2-enoyl-[acp] <=> Hexadecanoyl-[acp]. Hexadecanoyl-[acp] + NAD+ <=> trans-Hexadec-2-enoyl-[acp] + NADH + H+ (R04969, EC 2.3.1.-). Catalysed by fatty acid synthase, bacteria type: MIU77_05505.

Reaction sequence 2 (genes listed for only part of it)
1. Palmitoyl-CoA <=> trans-Hexadec-2-enoyl-CoA. Palmitoyl-CoA + FAD <=> trans-Hexadec-2-enoyl-CoA + FADH2 (R01279, EC 1.3.3.6). Catalysed by acyl-CoA oxidase: MIU77_06375.
2. trans-Hexadec-2-enoyl-CoA <=> (S)-3-Hydroxyhexadecanoyl-CoA. (S)-3-Hydroxyhexadecanoyl-CoA <=> trans-Hexadec-2-enoyl-CoA + H2O (R04738, EC 4.2.1.17). Catalysed by enoyl-CoA hydratase: MIU77_04060, MIU77_05690, MIU77_09500, MIU77_12960; 3-hydroxyacyl-CoA dehydrogenase / enoyl-CoA hydratase / 3-hydroxybutyryl-CoA epimerase: MIU77_03115.
3. (S)-3-Hydroxyhexadecanoyl-CoA <=> 3-Oxopalmitoyl-CoA. (S)-3-Hydroxyhexadecanoyl-CoA + NAD+ <=> 3-Oxopalmitoyl-CoA + NADH + H+ (R04737, EC 1.1.1.35). Catalysed by 3-hydroxyacyl-CoA dehydrogenase / enoyl-CoA hydratase / 3-hydroxybutyryl-CoA epimerase: MIU77_03115.
4. 3-Oxopalmitoyl-CoA <=> Tetradecanoyl-CoA + Acetyl-CoA. Tetradecanoyl-CoA + Acetyl-CoA <=> CoA + 3-Oxopalmitoyl-CoA (R03991, EC 2.3.1.16). Catalysed by acetyl-CoA acyltransferase: MIU77_04370, MIU77_10560, MIU77_10980, MIU77_12085.
5. Tetradecanoyl-CoA <=> trans-Tetradec-2-enoyl-CoA. Tetradecanoyl-CoA + FAD <=> trans-Tetradec-2-enoyl-CoA + FADH2 (R03990, EC 1.3.3.6). Catalysed by acyl-CoA oxidase: MIU77_06375.
6. trans-Tetradec-2-enoyl-CoA <=> (S)-3-Hydroxytetradecanoyl-CoA. (S)-3-Hydroxytetradecanoyl-CoA <=> trans-Tetradec-2-enoyl-CoA + H2O (R04740, EC 4.2.1.17). Catalysed by enoyl-CoA hydratase: MIU77_04060, MIU77_05690, MIU77_09500, MIU77_12960; 3-hydroxyacyl-CoA dehydrogenase / enoyl-CoA hydratase / 3-hydroxybutyryl-CoA epimerase: MIU77_03115.
7. (S)-3-Hydroxytetradecanoyl-CoA <=> 3-Oxotetradecanoyl-CoA. (S)-3-Hydroxytetradecanoyl-CoA + NAD+ <=> 3-Oxotetradecanoyl-CoA + NADH (R04739, EC 1.1.1.35). Catalysed by 3-hydroxyacyl-CoA dehydrogenase / enoyl-CoA hydratase / 3-hydroxybutyryl-CoA epimerase: MIU77_03115.
8. 3-Oxotetradecanoyl-CoA <=> Lauroyl-CoA + Acetyl-CoA. Lauroyl-CoA + Acetyl-CoA <=> CoA + 3-Oxotetradecanoyl-CoA (R03858, EC 2.3.1.16). Catalysed by acetyl-CoA acyltransferase: MIU77_04370, MIU77_10560, MIU77_10980, MIU77_12085.
9. Lauroyl-CoA <=> 2-trans-Dodecenoyl-CoA. Lauroyl-CoA + FAD <=> 2-trans-Dodecenoyl-CoA + FADH2 (R03857, EC 1.3.3.6). Catalysed by acyl-CoA oxidase: MIU77_06375.
10. 2-trans-Dodecenoyl-CoA <=> (S)-3-Hydroxydodecanoyl-CoA. (S)-3-Hydroxydodecanoyl-CoA <=> 2-trans-Dodecenoyl-CoA + H2O (R04170, EC 4.2.1.17). Catalysed by enoyl-CoA hydratase: MIU77_04060, MIU77_05690, MIU77_09500, MIU77_12960; 3-hydroxyacyl-CoA dehydrogenase / enoyl-CoA hydratase / 3-hydroxybutyryl-CoA epimerase: MIU77_03115.
11. (S)-3-Hydroxydodecanoyl-CoA <=> 3-Oxododecanoyl-CoA. (S)-3-Hydroxydodecanoyl-CoA + NAD+ <=> 3-Oxododecanoyl-CoA + NADH + H+ (R04741, EC 1.1.1.35). Catalysed by 3-hydroxyacyl-CoA dehydrogenase / enoyl-CoA hydratase / 3-hydroxybutyryl-CoA epimerase: MIU77_03115.
12. 3-Oxododecanoyl-CoA <=> Decanoyl-CoA + Acetyl-CoA. Decanoyl-CoA + Acetyl-CoA <=> CoA + 3-Oxododecanoyl-CoA (R04742, EC 2.3.1.16). Catalysed by acetyl-CoA acyltransferase: MIU77_04370, MIU77_10560, MIU77_10980, MIU77_12085.
13. Decanoyl-CoA <=> trans-Dec-2-enoyl-CoA. Decanoyl-CoA + FAD <=> trans-Dec-2-enoyl-CoA + FADH2 (R04754, EC 1.3.3.6). Catalysed by acyl-CoA oxidase: MIU77_06375.
14. trans-Dec-2-enoyl-CoA <=> (S)-Hydroxydecanoyl-CoA. (S)-Hydroxydecanoyl-CoA <=> trans-Dec-2-enoyl-CoA + H2O (R04744, EC 4.2.1.17). Catalysed by enoyl-CoA hydratase: MIU77_04060, MIU77_05690, MIU77_09500, MIU77_12960; 3-hydroxyacyl-CoA dehydrogenase / enoyl-CoA hydratase / 3-hydroxybutyryl-CoA epimerase: MIU77_03115.
15. (S)-Hydroxydecanoyl-CoA <=> 3-Oxodecanoyl-CoA. Reaction R04743.
16. 3-Oxodecanoyl-CoA <=> Octanoyl-CoA + Acetyl-CoA. Octanoyl-CoA + Acetyl-CoA <=> CoA + 3-Oxodecanoyl-CoA (R03778, EC 2.3.1.16). Catalysed by acetyl-CoA acyltransferase: MIU77_04370, MIU77_10560, MIU77_10980, MIU77_12085.
17. Octanoyl-CoA <=> trans-Oct-2-enoyl-CoA. Octanoyl-CoA + FAD <=> trans-Oct-2-enoyl-CoA + FADH2 (R03777, EC 1.3.3.6). Catalysed by acyl-CoA oxidase: MIU77_06375.
18. trans-Oct-2-enoyl-CoA <=> (S)-3-Hydroxyoctanoyl-CoA. (S)-3-Hydroxyoctanoyl-CoA <=> trans-Oct-2-enoyl-CoA + H2O (R04746, EC 4.2.1.17). Catalysed by enoyl-CoA hydratase: MIU77_04060, MIU77_05690, MIU77_09500, MIU77_12960; 3-hydroxyacyl-CoA dehydrogenase / enoyl-CoA hydratase / 3-hydroxybutyryl-CoA epimerase: MIU77_03115.
19. (S)-3-Hydroxyoctanoyl-CoA <=> 3-Oxooctanoyl-CoA. (S)-3-Hydroxyoctanoyl-CoA + NAD+ <=> 3-Oxooctanoyl-CoA + NADH + H+ (R04745, EC 1.1.1.35). Catalysed by 3-hydroxyacyl-CoA dehydrogenase / enoyl-CoA hydratase / 3-hydroxybutyryl-CoA epimerase: MIU77_03115.
20. 3-Oxooctanoyl-CoA <=> Hexanoyl-CoA + Acetyl-CoA. Hexanoyl-CoA + Acetyl-CoA <=> CoA + 3-Oxooctanoyl-CoA (R04747, EC 2.3.1.16). Catalysed by acetyl-CoA acyltransferase: MIU77_04370, MIU77_10560, MIU77_10980, MIU77_12085.
21. Hexanoyl-CoA <=> trans-Hex-2-enoyl-CoA. Hexanoyl-CoA + FAD <=> trans-Hex-2-enoyl-CoA + FADH2 (R04751, EC 1.3.3.6). Catalysed by acyl-CoA oxidase: MIU77_06375.
22. trans-Hex-2-enoyl-CoA <=> (S)-Hydroxyhexanoyl-CoA. (S)-Hydroxyhexanoyl-CoA <=> trans-Hex-2-enoyl-CoA + H2O (R04749, EC 4.2.1.17). Catalysed by enoyl-CoA hydratase: MIU77_04060, MIU77_05690, MIU77_09500, MIU77_12960; 3-hydroxyacyl-CoA dehydrogenase / enoyl-CoA hydratase / 3-hydroxybutyryl-CoA epimerase: MIU77_03115.
23. (S)-Hydroxyhexanoyl-CoA <=> 3-Oxohexanoyl-CoA. (S)-Hydroxyhexanoyl-CoA + NAD+ <=> 3-Oxohexanoyl-CoA + NADH + H+ (R04748, EC 1.1.1.35). Catalysed by 3-hydroxyacyl-CoA dehydrogenase / enoyl-CoA hydratase / 3-hydroxybutyryl-CoA epimerase: MIU77_03115.
24. 3-Oxohexanoyl-CoA <=> Butanoyl-CoA + Acetyl-CoA. Acetyl-CoA + Butanoyl-CoA <=> CoA + 3-Oxohexanoyl-CoA (R01177, EC 2.3.1.16, 2.3.1.9). Catalysed by acetyl-CoA C-acetyltransferase: MIU77_02055, MIU77_02125, MIU77_02255, MIU77_03110, MIU77_03625, MIU77_04075, MIU77_07180, MIU77_08280, MIU77_08630, MIU77_10615, MIU77_10805, MIU77_17645; acetyl-CoA acyltransferase: MIU77_04370, MIU77_10560, MIU77_10980, MIU77_12085.
25. Butanoyl-CoA <=> Crotonoyl-CoA. Butanoyl-CoA + FAD <=> FADH2 + Crotonoyl-CoA (R01175, EC 1.3.3.6). Catalysed by acyl-CoA oxidase: MIU77_06375.
26. Crotonoyl-CoA <=> (S)-3-Hydroxybutanoyl-CoA. (S)-3-Hydroxybutanoyl-CoA <=> Crotonoyl-CoA + H2O (R03026, EC 4.2.1.17). Catalysed by enoyl-CoA hydratase: MIU77_04060, MIU77_05690, MIU77_09500, MIU77_12960; 3-hydroxyacyl-CoA dehydrogenase / enoyl-CoA hydratase / 3-hydroxybutyryl-CoA epimerase: MIU77_03115.
27. (S)-3-Hydroxybutanoyl-CoA <=> Acetoacetyl-CoA. (S)-3-Hydroxybutanoyl-CoA + NAD+ <=> Acetoacetyl-CoA + NADH + H+ (R01975, EC 1.1.1.35). Catalysed by 3-hydroxyacyl-CoA dehydrogenase / enoyl-CoA hydratase / 3-hydroxybutyryl-CoA epimerase: MIU77_03115.
28. Acetoacetyl-CoA <=> Acetyl-CoA. 2 Acetyl-CoA <=> CoA + Acetoacetyl-CoA (R00238, EC 2.3.1.16, 2.3.1.9). Catalysed by acetyl-CoA C-acetyltransferase: MIU77_02055, MIU77_02125, MIU77_02255, MIU77_03110, MIU77_03625, MIU77_04075, MIU77_07180, MIU77_08280, MIU77_08630, MIU77_10615, MIU77_10805, MIU77_17645; acetyl-CoA acyltransferase: MIU77_04370, MIU77_10560, MIU77_10980, MIU77_12085.

Reaction sequence 3 (genes listed for only part of it)
1. Acetyl-CoA <=> Malonyl-CoA. Reaction R00742.
2. Malonyl-CoA + Acyl-carrier protein <=> Malonyl-[acyl-carrier protein]. Malonyl-CoA + Acyl-carrier protein <=> CoA + Malonyl-[acyl-carrier protein] (R01626, EC 2.3.1.-). Catalysed by fatty acid synthase, bacteria type: MIU77_05505.
3. Long-chain acyl-CoA + Malonyl-[acyl-carrier protein] => Long-chain 3-oxoacyl-[acyl-carrier protein]. Reaction R13257.
4. From the product of step 2: Long-chain acyl-[acyl-carrier protein] + Malonyl-[acyl-carrier protein] => Long-chain 3-oxoacyl-[acyl-carrier protein]. Long-chain acyl-[acyl-carrier protein] + Malonyl-[acyl-carrier protein] <=> Long-chain 3-oxoacyl-[acyl-carrier protein] + CO2 + Acyl-carrier protein (R13258, EC 2.3.1.293). Catalysed by meromycolic acid 3-oxoacyl-[acyl-carrier protein] synthase I: kasA (MIU77_06600).
5. Long-chain 3-oxoacyl-[acyl-carrier protein] => Long-chain (3R)-3-hydroxyacyl-[acyl-carrier protein]. Long-chain (3R)-3-hydroxyacyl-[acyl-carrier protein] + NADP+ <=> Long-chain 3-oxoacyl-[acyl-carrier protein] + NADPH + H+ (R13259, EC 1.1.1.-). Catalysed by meromycolic acid 3-oxoacyl-[acyl-carrier protein] reductase: fabG1 (MIU77_09445).
6. Long-chain (3R)-3-hydroxyacyl-[acyl-carrier protein] => Long-chain trans-2-enoyl-[acyl-carrier protein]. Long-chain (3R)-3-hydroxyacyl-[acyl-carrier protein] <=> Long-chain trans-2-enoyl-[acyl-carrier protein] + H2O (R13260, EC 4.2.1.-). Catalysed by meromycolic acid (3R)-3-hydroxyacyl-[acyl-carrier protein] dehydratase HadA: hadA (MIU77_15290); meromycolic acid (3R)-3-hydroxyacyl-[acyl-carrier protein] dehydratase HadB: hadB (MIU77_15285); meromycolic acid (3R)-3-hydroxyacyl-[acyl-carrier protein] dehydratase HadAB: MIU77_08975.
7. Long-chain trans-2-enoyl-[acyl-carrier protein] => Long-chain acyl-[acyl-carrier protein]. Long-chain acyl-[acyl-carrier protein] + NAD+ <=> Long-chain trans-2-enoyl-[acyl-carrier protein] + NADH + H+ (R13261, EC 1.3.1.118). Catalysed by meromycolic acid enoyl-[acyl-carrier protein] reductase: inhA (MIU77_09440).
8. From the product of step 2: Very-long-chain acyl-[acyl-carrier protein] + Malonyl-[acyl-carrier protein] => Very-long-chain 3-oxoacyl-[acyl-carrier protein]. Very-long-chain acyl-[acyl-carrier protein] + Malonyl-[acyl-carrier protein] <=> Very-long-chain 3-oxoacyl-[acyl-carrier protein] + CO2 + Acyl-carrier protein (R13262, EC 2.3.1.293). Catalysed by meromycolic acid 3-oxoacyl-[acyl-carrier protein] synthase I: kasA.
9. Very-long-chain 3-oxoacyl-[acyl-carrier protein] => Very-long-chain (3R)-3-hydroxyacyl-[acyl-carrier protein]. Very-long-chain (3R)-3-hydroxyacyl-[acyl-carrier protein] + NADP+ <=> Very-long-chain 3-oxoacyl-[acyl-carrier protein] + NADPH + H+ (R13263, EC 1.1.1.-). Catalysed by meromycolic acid 3-oxoacyl-[acyl-carrier protein] reductase: fabG1.
10. Very-long-chain (3R)-3-hydroxyacyl-[acyl-carrier protein] => Very-long-chain trans-2-enoyl-[acyl-carrier protein]. Very-long-chain (3R)-3-hydroxyacyl-[acyl-carrier protein] <=> Very-long-chain trans-2-enoyl-[acyl-carrier protein] + H2O (R13264, EC 4.2.1.-). Catalysed by meromycolic acid (3R)-3-hydroxyacyl-[acyl-carrier protein] dehydratase HadA: hadA; meromycolic acid (3R)-3-hydroxyacyl-[acyl-carrier protein] dehydratase HadB: hadB; meromycolic acid (3R)-3-hydroxyacyl-[acyl-carrier protein] dehydratase HadAB: MIU77_08975.
11. Very-long-chain trans-2-enoyl-[acyl-carrier protein] => Very-long-chain acyl-[acyl-carrier protein]. Very-long-chain acyl-[acyl-carrier protein] + NAD+ <=> Very-long-chain trans-2-enoyl-[acyl-carrier protein] + NADH + H+ (R13265, EC 1.3.1.118). Catalysed by meromycolic acid enoyl-[acyl-carrier protein] reductase: inhA.
12. From the product of step 2: Ultra-long-chain mono-unsaturated acyl-[acyl-carrier protein] + Malonyl-[acyl-carrier protein] <=> Ultra-long-chain mono-unsaturated 3-oxo-fatty acyl-[acyl-carrier protein]. Ultra-long-chain mono-unsaturated acyl-[acyl-carrier protein] + Malonyl-[acyl-carrier protein] <=> Ultra-long-chain mono-unsaturated 3-oxo-fatty acyl-[acyl-carrier protein] + CO2 + Acyl-carrier protein (R13266, EC 2.3.1.293). Catalysed by meromycolic acid 3-oxoacyl-[acyl-carrier protein] synthase I: kasA.
13. Ultra-long-chain mono-unsaturated 3-oxo-fatty acyl-[acyl-carrier protein] <=> Ultra-long-chain mono-unsaturated (3R)-3-hydroxyacyl-[acyl-carrier protein]. Ultra-long-chain mono-unsaturated (3R)-3-hydroxyacyl-[acyl-carrier protein] + NADP+ <=> Ultra-long-chain mono-unsaturated 3-oxo-fatty acyl-[acyl-carrier protein] + NADPH + H+ (R13267, EC 1.1.1.-). Catalysed by meromycolic acid 3-oxoacyl-[acyl-carrier protein] reductase: fabG1.
14. Ultra-long-chain mono-unsaturated (3R)-3-hydroxyacyl-[acyl-carrier protein] <=> Ultra-long-chain mono-unsaturated trans-2-enoyl-[acyl-carrier protein]. Ultra-long-chain mono-unsaturated (3R)-3-hydroxyacyl-[acyl-carrier protein] <=> Ultra-long-chain mono-unsaturated trans-2-enoyl-[acyl-carrier protein] + H2O (R13268, EC 4.2.1.-). Catalysed by meromycolic acid (3R)-3-hydroxyacyl-[acyl-carrier protein] dehydratase HadA: hadA; meromycolic acid (3R)-3-hydroxyacyl-[acyl-carrier protein] dehydratase HadB: hadB; meromycolic acid (3R)-3-hydroxyacyl-[acyl-carrier protein] dehydratase HadAB: MIU77_08975.
15. Ultra-long-chain mono-unsaturated trans-2-enoyl-[acyl-carrier protein] <=> Ultra-long-chain mono-unsaturated acyl-[acyl-carrier protein]. Ultra-long-chain mono-unsaturated acyl-[acyl-carrier protein] + NAD+ <=> Ultra-long-chain mono-unsaturated trans-2-enoyl-[acyl-carrier protein] + NADH + H+ (R13269, EC 1.3.1.118). Catalysed by meromycolic acid enoyl-[acyl-carrier protein] reductase: inhA.
16. From the product of step 2: Ultra-long-chain di-unsaturated acyl-[acyl-carrier protein] + Malonyl-[acyl-carrier protein] <=> Ultra-long-chain di-unsaturated 3-oxo-fatty acyl-[acyl-carrier protein]. Ultra-long-chain di-unsaturated acyl-[acyl-carrier protein] + Malonyl-[acyl-carrier protein] <=> Ultra-long-chain di-unsaturated 3-oxo-fatty acyl-[acyl-carrier protein] + CO2 + Acyl-carrier protein (R13270, EC 2.3.1.294). Catalysed by meromycolic acid 3-oxoacyl-[acyl-carrier protein] synthase II: kasB (MIU77_06595).
17. Ultra-long-chain di-unsaturated 3-oxo-fatty acyl-[acyl-carrier protein] <=> Ultra-long-chain di-unsaturated (3R)-3-hydroxyacyl-[acyl-carrier protein]. Ultra-long-chain di-unsaturated (3R)-3-hydroxyacyl-[acyl-carrier protein] + NADP+ <=> Ultra-long-chain di-unsaturated 3-oxo-fatty acyl-[acyl-carrier protein] + NADPH + H+ (R13271, EC 1.1.1.-). Catalysed by meromycolic acid 3-oxoacyl-[acyl-carrier protein] reductase: fabG1.
18. Ultra-long-chain di-unsaturated (3R)-3-hydroxyacyl-[acyl-carrier protein] <=> Ultra-long-chain di-unsaturated trans-2-enoyl-[acyl-carrier protein]. Ultra-long-chain di-unsaturated (3R)-3-hydroxyacyl-[acyl-carrier protein] <=> Ultra-long-chain di-unsaturated trans-2-enoyl-[acyl-carrier protein] + H2O (R13272, EC 4.2.1.-). Catalysed by meromycolic acid (3R)-3-hydroxyacyl-[acyl-carrier protein] dehydratase HadB: hadB; meromycolic acid (3R)-3-hydroxyacyl-[acyl-carrier protein] dehydratase HadC: hadC (MIU77_15280).
19. Ultra-long-chain di-unsaturated trans-2-enoyl-[acyl-carrier protein] <=> Ultra-long-chain di-unsaturated acyl-[acyl-carrier protein]. Ultra-long-chain di-unsaturated acyl-[acyl-carrier protein] + NAD+ <=> Ultra-long-chain di-unsaturated trans-2-enoyl-[acyl-carrier protein] + NADH + H+ (R13273, EC 1.3.1.118). Catalysed by meromycolic acid enoyl-[acyl-carrier protein] reductase: inhA.

Reaction sequence 4
1. Pyruvate <=> (S)-2-Acetolactate. (S)-2-Acetolactate + CO2 <=> 2 Pyruvate (R00226, EC 2.2.1.6). Catalysed by acetolactate synthase I/II/III large subunit: MIU77_06515, MIU77_10165, MIU77_12810; acetolactate synthase I/III small subunit: ilvN (MIU77_12805).
2. (S)-2-Acetolactate <=> 3-Hydroxy-3-methyl-2-oxobutanoic acid (R05071, EC 1.1.1.86). Catalysed by ketol-acid reductoisomerase: ilvC (MIU77_12800).
3. 3-Hydroxy-3-methyl-2-oxobutanoic acid => (R)-2,3-Dihydroxy-3-methylbutanoate. (R)-2,3-Dihydroxy-3-methylbutanoate + NADP+ <=> 3-Hydroxy-3-methyl-2-oxobutanoic acid + NADPH + H+ (R04440, EC 1.1.1.86). Catalysed by ketol-acid reductoisomerase: ilvC.
Alternative to steps 2-3: (S)-2-Acetolactate => (R)-2,3-Dihydroxy-3-methylbutanoate. (R)-2,3-Dihydroxy-3-methylbutanoate + NADP+ <=> (S)-2-Acetolactate + NADPH + H+ (R04439, EC 1.1.1.86). Catalysed by ketol-acid reductoisomerase: ilvC.
4. (R)-2,3-Dihydroxy-3-methylbutanoate <=> 3-Methyl-2-oxobutanoic acid. (R)-2,3-Dihydroxy-3-methylbutanoate <=> 3-Methyl-2-oxobutanoic acid + H2O (R04441, EC 4.2.1.9). Catalysed by dihydroxy-acid dehydratase: ilvD (MIU77_17885).
5. 3-Methyl-2-oxobutanoic acid <=> L-Valine. L-Valine + 2-Oxoglutarate <=> 3-Methyl-2-oxobutanoic acid + L-Glutamate (R01214, EC 2.6.1.42). Catalysed by branched-chain amino acid aminotransferase: MIU77_06825.
6. New starting compound: 2-Oxobutanoate <=> (S)-2-Aceto-2-hydroxybutanoate. Pyruvate + 2-Oxobutanoate <=> (S)-2-Aceto-2-hydroxybutanoate + CO2 (R08648, EC 2.2.1.6). Catalysed by acetolactate synthase I/II/III large subunit: MIU77_06515, MIU77_10165, MIU77_12810; acetolactate synthase I/III small subunit: ilvN.
7. (S)-2-Aceto-2-hydroxybutanoate <=> (R)-3-Hydroxy-3-methyl-2-oxopentanoate (R05069, EC 1.1.1.86). Catalysed by ketol-acid reductoisomerase: ilvC.
8. (R)-3-Hydroxy-3-methyl-2-oxopentanoate => (R)-2,3-Dihydroxy-3-methylpentanoate. (R)-2,3-Dihydroxy-3-methylpentanoate + NADP+ <=> (R)-3-Hydroxy-3-methyl-2-oxopentanoate + NADPH + H+ (R05068, EC 1.1.1.86). Catalysed by ketol-acid reductoisomerase: ilvC.
9. (R)-2,3-Dihydroxy-3-methylpentanoate <=> (S)-3-Methyl-2-oxopentanoic acid. (R)-2,3-Dihydroxy-3-methylpentanoate <=> (S)-3-Methyl-2-oxopentanoic acid + H2O (R05070, EC 4.2.1.9). Catalysed by dihydroxy-acid dehydratase: ilvD.
10. (S)-3-Methyl-2-oxopentanoic acid <=> L-Isoleucine. L-Isoleucine + 2-Oxoglutarate <=> (S)-3-Methyl-2-oxopentanoic acid + L-Glutamate (R02199, EC 2.6.1.42). Catalysed by branched-chain amino acid aminotransferase: MIU77_06825.

Reaction sequence 5 (genes listed for only part of it)
1. 5-Phospho-alpha-D-ribose 1-diphosphate + L-Glutamine <=> 5-Phosphoribosylamine. 5-Phosphoribosylamine + Diphosphate + L-Glutamate <=> L-Glutamine + 5-Phospho-alpha-D-ribose 1-diphosphate + H2O (R01072, EC 2.4.2.14). Catalysed by amidophosphoribosyltransferase: purF (MIU77_02800).
2. 5-Phosphoribosylamine <=> 5'-Phosphoribosylglycinamide. ATP + 5-Phosphoribosylamine + Glycine <=> ADP + Orthophosphate + 5'-Phosphoribosylglycinamide (R04144, EC 6.3.4.13). Catalysed by phosphoribosylamine---glycine ligase: purD (MIU77_02675).
3. 5'-Phosphoribosylglycinamide <=> 5'-Phosphoribosyl-N-formylglycinamide. 10-Formyltetrahydrofolate + 5'-Phosphoribosylglycinamide <=> Tetrahydrofolate + 5'-Phosphoribosyl-N-formylglycinamide (R04325, EC 2.1.2.2). Catalysed by phosphoribosylglycinamide formyltransferase 1: purN (MIU77_03645). Alternatively: Formate + ATP + 5'-Phosphoribosylglycinamide <=> ADP + Orthophosphate + 5'-Phosphoribosyl-N-formylglycinamide (R06974, EC 6.3.1.21). Catalysed by phosphoribosylglycinamide formyltransferase 2: purT (MIU77_16905).
4. 5'-Phosphoribosyl-N-formylglycinamide <=> 2-(Formamido)-N1-(5'-phosphoribosyl)acetamidine. ATP + 5'-Phosphoribosyl-N-formylglycinamide + L-Glutamine + H2O <=> ADP + Orthophosphate + 2-(Formamido)-N1-(5'-phosphoribosyl)acetamidine + L-Glutamate (R04463, EC 6.3.5.3). Catalysed by phosphoribosylformylglycinamidine synthase subunit PurS: purS (MIU77_02755); phosphoribosylformylglycinamidine synthase subunit PurQ / glutaminase: purQ (MIU77_02760); phosphoribosylformylglycinamidine synthase subunit PurL: purL (MIU77_02780).
5. 2-(Formamido)-N1-(5'-phosphoribosyl)acetamidine <=> Aminoimidazole ribotide. ATP + 2-(Formamido)-N1-(5'-phosphoribosyl)acetamidine <=> ADP + Orthophosphate + Aminoimidazole ribotide (R04208, EC 6.3.3.1). Catalysed by phosphoribosylformylglycinamidine cyclo-ligase: purM (MIU77_02820).
6. Aminoimidazole ribotide <=> 5-Carboxyamino-1-(5-phospho-D-ribosyl)imidazole. ATP + Aminoimidazole ribotide + HCO3- <=> ADP + Orthophosphate + 5-Carboxyamino-1-(5-phospho-D-ribosyl)imidazole (R07404, EC 6.3.4.18). Catalysed by 5-(carboxyamino)imidazole ribonucleotide synthase: MIU77_14100.
7. 5-Carboxyamino-1-(5-phospho-D-ribosyl)imidazole <=> 1-(5-Phospho-D-ribosyl)-5-amino-4-imidazolecarboxylate (R07405, EC 5.4.99.18). Catalysed by 5-(carboxyamino)imidazole ribonucleotide mutase: purE (MIU77_14095).
8. 1-(5-Phospho-D-ribosyl)-5-amino-4-imidazolecarboxylate <=> 1-(5'-Phosphoribosyl)-5-amino-4-(N-succinocarboxamide)-imidazole. Reaction R04591.
9. 1-(5'-Phosphoribosyl)-5-amino-4-(N-succinocarboxamide)-imidazole <=> 1-(5'-Phosphoribosyl)-5-amino-4-imidazolecarboxamide. 1-(5'-Phosphoribosyl)-5-amino-4-(N-succinocarboxamide)-imidazole <=> Fumarate + 1-(5'-Phosphoribosyl)-5-amino-4-imidazolecarboxamide (R04559, EC 4.3.2.2). Catalysed by adenylosuccinate lyase: purB (MIU77_02695).
10. 1-(5'-Phosphoribosyl)-5-amino-4-imidazolecarboxamide <=> 1-(5'-Phosphoribosyl)-5-formamido-4-imidazolecarboxamide. 10-Formyltetrahydrofolate + 1-(5'-Phosphoribosyl)-5-amino-4-imidazolecarboxamide <=> Tetrahydrofolate + 1-(5'-Phosphoribosyl)-5-formamido-4-imidazolecarboxamide (R04560, EC 2.1.2.3). Catalysed by phosphoribosylaminoimidazolecarboxamide formyltransferase / IMP cyclohydrolase: purH (MIU77_03650).
11. 1-(5'-Phosphoribosyl)-5-formamido-4-imidazolecarboxamide <=> IMP. IMP + H2O <=> 1-(5'-Phosphoribosyl)-5-formamido-4-imidazolecarboxamide (R01127, EC 3.5.4.10). Catalysed by phosphoribosylaminoimidazolecarboxamide formyltransferase / IMP cyclohydrolase: purH.

Reaction sequence 6
1. alpha-D-Glucose <=> alpha-D-Glucose 6-phosphate. ATP + alpha-D-Glucose <=> ADP + alpha-D-Glucose 6-phosphate (R01786, EC 2.7.1.2). Catalysed by glucokinase: MIU77_15225.
2. alpha-D-Glucose 6-phosphate <=> D-Fructose 6-phosphate (R13199, EC 5.3.1.9). Catalysed by glucose-6-phosphate isomerase: pgi (MIU77_03575).
3. D-Fructose 6-phosphate <=> D-Fructose 1,6-bisphosphate. ATP + D-Fructose 6-phosphate <=> ADP + D-Fructose 1,6-bisphosphate (R00756, EC 2.7.1.11). Catalysed by ATP-dependent phosphofructokinase / diphosphate-dependent phosphofructokinase: MIU77_12850.
4. D-Fructose 1,6-bisphosphate <=> Glycerone phosphate + D-Glyceraldehyde 3-phosphate (R01068, EC 4.1.2.13). Catalysed by fructose-bisphosphate aldolase, class II: fbaA (MIU77_16960).
5. Glycerone phosphate <=> D-Glyceraldehyde 3-phosphate. D-Glyceraldehyde 3-phosphate <=> Glycerone phosphate (R01015, EC 5.3.1.1). Catalysed by triosephosphate isomerase (TIM): tpiA (MIU77_09625).
6. D-Glyceraldehyde 3-phosphate <=> 3-Phospho-D-glyceroyl phosphate. D-Glyceraldehyde 3-phosphate + Orthophosphate + NAD+ <=> 3-Phospho-D-glyceroyl phosphate + NADH + H+ (R01061, EC 1.2.1.12). Catalysed by glyceraldehyde 3-phosphate dehydrogenase (phosphorylating): gap (MIU77_09635).
7. 3-Phospho-D-glyceroyl phosphate <=> 3-Phospho-D-glycerate. ATP + 3-Phospho-D-glycerate <=> ADP + 3-Phospho-D-glyceroyl phosphate (R01512, EC 2.7.2.3). Catalysed by phosphoglycerate kinase: MIU77_09630.

The pathway described above: Metabolic pathways - Mycolicibacillus parakoreensis
KEGG pathway mpak01100
Class: Pathway map
